AGORA2 Salmonella enterica subsp enterica serovar Agona str 37 F 02: Cell wall biosynthesis
Organism: Salmonella enterica subsp enterica serovar Agona str 37 F 02
38 reactions and 40 genes.

1. R07384
   CMP + 2 H+ + Plasmenylethanolamine ⇌ 1-Alkenyl-2-acylglycerol + CDP-ethanolamine(1-)  (cytosol)
   Genes: SA37_RS07940 or WP_000964138.1
   MetaNetX MNXR17268

2. Ethanolamine ammonia-lyase, EC 4.3.1.7
   Ethanolamine → Acetaldehyde + Ammonium  (cytosol)
   Genes: (SA37_RS15775 or WP_000769990.1) or (WP_000372344.1 or SA37_RS15770) or (SA37_RS17035 or WP_000423763.1)
   Rhea 15316; KEGG R00749; MetaNetX MNXR97968

3. Ethanolamine phosphorylase, EC 4.99.1.-
   Ethanolamine + phosphate → (2-Aminoethyl)phosphonate + Hydrogen peroxide  (cytosol)
   Genes: SA37_RS11805 or SA37_RS18380
   MetaNetX MNXR15609

4. glucosamine-1-phosphate N-acetyltransferase, EC 2.3.1.157
   Acetyl-CoA + D-Glucosamine 1-phosphate → N-Acetyl-D-glucosamine 1-phosphate + CoA + H+  (cytosol)
   Genes: 1265651.3.3886_5_4.peg
   MetaNetX MNXR2417

5. glutamine synthetase (uaaAgld), EC 6.3.1.2
   ATP + Ammonium + Undecaprenyl-diphospho-N-acetylmuramoyl-(N-acetylglucosamine)-L-alanyl-D-glutamyl-L-lysyl-D-alanyl-D-alanine → ADP + H+ + phosphate + Undecaprenyl-diphospho-N-acetylmuramoyl-(N-acetylglucosamine)-L-alanyl-D-glutaminyl-L-lysyl-D-alanyl-D-alanine  (cytosol)
   Genes: SA37_RS20175
   MetaNetX MNXR83019

6. Hexadecanoyl(palmitoyl)-glycerol-3-phosphate O-acyltransferase
   Glycerol 3-phosphate + fa6coa,Iso-C16:0 CoA Isohexadecanoyl-CoA ⇌ 1-hexadecanoyl-sn-glycerol 3-phosphate + CoA  (cytosol)
   Genes: (SA37_RS13245 or WP_001272784.1) or (SA37_RS17235 and SA37_RS24910)
   MetaNetX MNXR80496

7. phosphoglucosamine mutase, EC 5.4.2.10
   D-Glucosamine 1-phosphate ⇌ D-Glucosamine 6-phosphate  (cytosol)
   Genes: 1265651.3.1015_3.peg
   MetaNetX MNXR4183

8. Stearoyl-glycerol-3-phosphate O-acyltransferase
   Glycerol 3-phosphate + Stearoyl-CoA (n-C18:0CoA) → 1-octadecanoyl-sn-glycerol 3-phosphate + CoA  (cytosol)
   Genes: (WP_001272784.1 or SA37_RS13245) or (SA37_RS17235 and SA37_RS24910)
   MetaNetX MNXR92341

9. Tetradecanoyl-CoA(myristoyl)-glycerol-3-phosphate O-acyltransferase
   Glycerol 3-phosphate + Tetradecanoyl-CoA (n-C14:0CoA) ⇌ 1-tetradecanoyl-sn-glycerol 3-phosphate + CoA  (cytosol)
   Genes: (WP_001272784.1 or SA37_RS13245) or (SA37_RS17235 and SA37_RS24910)
   MetaNetX MNXR28660

10. dTDP-4-amino-4,6-dideoxy-D-glucose transaminase, EC 2.6.1.59
   dTDP-4-dehydro-6-deoxy-alpha-D-glucose(2-) + L-glutamate → 2-Oxoglutarate + dTDP-4-amino-4,6-dideoxy-D-galactose  (cytosol)
   Genes: SA37_RS23535
   MetaNetX MNXR76035

11. dTDP-4-amino-4,6-dideoxy-D-glucose acetyltransferase, EC 2.3.1.210
   Acetyl-CoA + dTDP-4-amino-4,6-dideoxy-D-galactose → CoA + dTDP-4-acetamido-4,6-dideoxy-D-galactose + H+  (cytosol)
   Genes: SA37_RS23530
   MetaNetX MNXR94268

12. DTDP-4-Dehydrorhamnose 3, 5-Epimerase, EC 5.1.3.13
   dTDP-4-dehydro-6-deoxy-alpha-D-glucose(2-) → dTDP-4-dehydro-6-deoxy-L-mannose(2-)  (cytosol)
   Genes: SA37_RS18035 or WP_001747576.1
   MetaNetX MNXR74752

13. myristoyl-lipoteichoic acid synthesis (n=24), linked, N-acetylglucosamine substituted, EC 2.7.8.-
   Myristoyllipoteichoic acid (n=24), linked, unsubstituted + 24 UDP-N-acetyl-alpha-D-glucosamine(2-) ⇌ 24 H+ + Myristoyllipoteichoic acid (n=24), linked, N-acetyl-D-glucosamine + 24 UDP  (cytosol)
   Genes: SA37_RS23500
   MetaNetX MNXR67455

14. palmitoyl-lipoteichoic acid synthesis (n=24), linked, N-acetylglucosamine substituted, EC 2.7.8.-
   Palmitoyllipoteichoic acid (n=24), linked, unsubstituted + 24 UDP-N-acetyl-alpha-D-glucosamine(2-) ⇌ 24 H+ + Palmitoyllipoteichoic acid (n=24), linked, N-acetyl-D-glucosamine + 24 UDP  (cytosol)
   Genes: SA37_RS23500
   MetaNetX MNXR67454

15. stearoyl-lipoteichoic acid synthesis (n=24), linked, N-acetylglucosamine substituted, EC 2.7.8.-
   Stearoyllipoteichoic acid (n=24), linked, unsubstituted + 24 UDP-N-acetyl-alpha-D-glucosamine(2-) ⇌ 24 H+ + Stearoyllipoteichoic acid (n=24), linked, N-acetyl-D-glucosamine + 24 UDP  (cytosol)
   Genes: SA37_RS23500
   MetaNetX MNXR67456

16. anteisopentadecanoyl-lipoteichoic acid synthesis (n=24), linked, N-acetylglucosamine substituted, EC 2.7.8.-
   Anteisopentadecanoyllipoteichoic acid (n=24), linked, unsubstituted + 24 UDP-N-acetyl-alpha-D-glucosamine(2-) ⇌ Anteisopentadecanoyllipoteichoic acid (n=24), linked, N-acetyl-D-glucosamine + 24 H+ + 24 UDP  (cytosol)
   Genes: SA37_RS23500
   MetaNetX MNXR67461

17. anteisoheptadecanoyl-lipoteichoic acid synthesis (n=24), linked, N-acetylglucosamine substituted, EC 2.7.8.-
   Anteisoheptadecanoyllipoteichoic acid (n=24), linked, unsubstituted + 24 UDP-N-acetyl-alpha-D-glucosamine(2-) ⇌ Anteisoheptadecanoyllipoteichoic acid (n=24), linked, N-acetyl-D-glucosamine + 24 H+ + 24 UDP  (cytosol)
   Genes: SA37_RS23500
   MetaNetX MNXR67458

18. isotetradecanoyl-lipoteichoic acid synthesis (n=24), linked, N-acetylglucosamine substituted, EC 2.7.8.-
   Isotetradecanoyllipoteichoic acid (n=24), linked, unsubstituted + 24 UDP-N-acetyl-alpha-D-glucosamine(2-) ⇌ 24 H+ + Isotetradecanoyllipoteichoic acid (n=24), linked, N-acetyl-D-glucosamine + 24 UDP  (cytosol)
   Genes: SA37_RS23500
   MetaNetX MNXR67459

19. isopentadecanoyl-lipoteichoic acid synthesis (n=24), linked, N-acetylglucosamine substituted, EC 2.7.8.-
   Isopentadecanoyllipoteichoic acid (n=24), linked, unsubstituted + 24 UDP-N-acetyl-alpha-D-glucosamine(2-) ⇌ 24 H+ + Isopentadecanoyllipoteichoic acid (n=24), linked, N-acetyl-D-glucosamine + 24 UDP  (cytosol)
   Genes: SA37_RS23500
   MetaNetX MNXR67460

20. isohexadecanoyl-lipoteichoic acid synthesis (n=24), linked, N-acetylglucosamine substituted, EC 2.7.8.-
   Isohexadecanoyllipoteichoic acid (n=24), linked, unsubstituted + 24 UDP-N-acetyl-alpha-D-glucosamine(2-) ⇌ 24 H+ + Isohexadecanoyllipoteichoic acid (n=24), linked, N-acetyl-D-glucosamine + 24 UDP  (cytosol)
   Genes: SA37_RS23500
   MetaNetX MNXR67462

21. isoheptadecanoyl-lipoteichoic acid synthesis (n=24), linked, N-acetylglucosamine substituted, EC 2.7.8.-
   Isoheptadecanoyllipoteichoic acid (n=24), linked, unsubstituted + 24 UDP-N-acetyl-alpha-D-glucosamine(2-) ⇌ 24 H+ + Isoheptadecanoyllipoteichoic acid (n=24), linked, N-acetyl-D-glucosamine + 24 UDP  (cytosol)
   Genes: SA37_RS23500
   MetaNetX MNXR67457

22. UDP-N-acetylenolpyruvoylglucosamine reductase, EC 1.1.1.158
   H+ + NADPH + UDP-N-acetyl-3-O-(1-carboxyvinyl)-D-glucosamine → NADP+ + UDP-N-acetylmuramate  (cytosol)
   Genes: SA37_RS11645 or WP_000149799.1
   MetaNetX MNXR55988

23. UDP-N-acetylmuramoyl-L-alanine synthetase, EC 6.3.2.8
   L-alanine + ATP + UDP-N-acetylmuramate → ADP + H+ + phosphate + UDP-N-acetylmuramoyl-L-alanine  (cytosol)
   Genes: SA37_RS07960 or (WP_000167226.1 or WP_000919206.1)
   MetaNetX MNXR55986

24. UDP-N-acetylmuramoyl-L-alanyl-D-glutamate synthetase, EC 6.3.2.9
   ATP + D-Glutamate + UDP-N-acetylmuramoyl-L-alanine → ADP + H+ + phosphate + UDP-N-acetylmuramoyl-L-alanyl-D-glutamate  (cytosol)
   Genes: SA37_RS07945
   MetaNetX MNXR5205

25. UDP-N-acetylmuramoyl-L-alanyl-D-glutamate:L-lysine ligase
   ATP + L-lysine + UDP-N-acetylmuramoyl-L-alanyl-D-glutamate ⇌ ADP + H+ + phosphate + UDP-N-acetylmuramoyl-L-alanyl-alpha-D-glutamyl-L-lysine  (cytosol)
   Genes: WP_006493293.1 or SA37_RS07160

26. UDP-N-acetylmuramoyl-L-alanyl-D-glutamyl-meso-2,6-diaminopimelate synthetase, EC 6.3.2.13
   meso-2,6-Diaminoheptanedioate + ATP + UDP-N-acetylmuramoyl-L-alanyl-D-glutamate → ADP + H+ + phosphate + UDP-N-acetylmuramoyl-L-alanyl-D-gamma-glutamyl-meso-2,6-diaminopimelate  (cytosol)
   Genes: SA37_RS07930
   MetaNetX MNXR5186

27. UDP-N-acetylmuramoyl-L-alanyl-D-glutamyl-meso-2,6-diaminopimeloyl-D-alanyl-D-alanine synthetase, EC 6.3.2.15
   D-Alanyl-D-alanine + ATP + UDP-N-acetylmuramoyl-L-alanyl-D-gamma-glutamyl-meso-2,6-diaminopimelate → ADP + H+ + phosphate + UDP-N-acetylmuramoyl-L-alanyl-D-glutamyl-meso-2,6-diaminopimeloyl-D-alanyl-D-alanine  (cytosol)
   MetaNetX MNXR5251

28. phospho-N-acetylmuramoyl-pentapeptide-transferase (meso-2,6-diaminopimelate), EC 2.7.8.13
   Undecaprenyl phosphate + UDP-N-acetylmuramoyl-L-alanyl-D-glutamyl-meso-2,6-diaminopimeloyl-D-alanyl-D-alanine → Undecaprenyl-diphospho-N-acetylmuramoyl-L-alanyl-D-glutamyl-meso-2,6-diaminopimeloyl-D-alanyl-D-alanine + UMP  (cytosol)
   Genes: SA37_RS07940 or WP_000964138.1
   MetaNetX MNXR4101

29. UDP-N-acetylglucosamine-N-acetylmuramyl-(pentapeptide)pyrophosphoryl-undecaprenol N-acetylglucosamine transferase, EC 2.4.1.227
   UDP-N-acetyl-alpha-D-glucosamine(2-) + Undecaprenyl-diphospho-N-acetylmuramoyl-L-alanyl-D-glutamyl-meso-2,6-diaminopimeloyl-D-alanyl-D-alanine → H+ + Undecaprenyl-diphospho-N-acetylmuramoyl-(N-acetylglucosamine)-L-ala-D-glu-meso-2,6-diaminopimeloyl-D-ala-D-ala + UDP  (cytosol)
   Genes: SA37_RS07955 or WP_000016613.1
   MetaNetX MNXR55985

30. glutamine synthetase (uaagmda), EC 6.3.1.2
   ATP + Ammonium + Undecaprenyl-diphospho-N-acetylmuramoyl-(N-acetylglucosamine)-L-ala-D-glu-meso-2,6-diaminopimeloyl-D-ala-D-ala → ADP + H+ + phosphate + Undecaprenyl-diphospho-N-acetylmuramoyl-(N-acetylglucosamine)-L-alanyl-D-glutaminyl-meso-2,6-diaminopimeloyl-D-alanyl-D-alanine  (cytosol)
   Genes: SA37_RS20175
   MetaNetX MNXR83021

31. Peptidoglycan subunit synthesis
   Peptidoglycan polymer (n-1 subunits) + H+ + Undecaprenyl-diphospho-N-acetylmuramoyl-(N-acetylglucosamine)-L-ala-D-glu-meso-2,6-diaminopimeloyl-D-ala-D-ala → Peptidoglycan polymer (n subunits) + CO2 + Undecaprenyl diphosphate  (cytosol)
   Genes: SA37_RS26845 or SA37_RS24630
   MetaNetX MNXR67415

32. undecaprenyl-diphosphatase, EC 3.6.1.27
   H2O + Undecaprenyl diphosphate → H+ + phosphate + Undecaprenyl phosphate  (cytosol)
   Genes: WP_001281933.1 or SA37_RS24900 or WP_001747665.1
   MetaNetX MNXR55989

33. UDP-N-acetylglucosamine:undecaprenylphosphate N-acetylglucosamine -1-phosphate transferase, EC 2.7.8.33
   UDP-N-acetyl-alpha-D-glucosamine(2-) + Undecaprenyl phosphate → UMP + Undecaprenyl diphospho N-acetyl-glucosamine  (cytosol)
   Genes: SA37_RS23500
   MetaNetX MNXR81467

34. phospho-N-acetylmuramoyl-pentapeptide-transferase (gamma-glutamate), EC 2.7.8.13
   UDP-N-acetylmuramoyl-L-alanyl-gamma-D-glutamyl-L-lysyl-D-alanyl-D-alanine + Undecaprenyl phosphate → Undecaprenyl-diphospho-N-acetylmuramoyl-L-alanyl-gamma-D-glutamyl-L-lysyl-D-alanyl-D-alanine + UMP  (cytosol)
   Genes: SA37_RS07940 or WP_000964138.1
   MetaNetX MNXR55822

35. UDP-N-acetylglucosamine-N-acetylmuramyl-(pentapeptide)pyrophosphoryl-undecaprenol N-acetylglucosamine transferase, EC 2.4.1.227
   Undecaprenyl-diphospho-N-acetylmuramoyl-L-alanyl-gamma-D-glutamyl-L-lysyl-D-alanyl-D-alanine + UDP-N-acetyl-alpha-D-glucosamine(2-) → H+ + Undecaprenyl-diphospho-N-acetylmuramoyl-(N-acetylglucosamine)-L-alanyl-gamma-D-glutamyl-L-lysyl-D-alanyl-D-alanine + UDP  (cytosol)
   Genes: SA37_RS07955 or WP_000016613.1
   MetaNetX MNXR55984

36. glutamine synthetase (uaaGgla), EC 6.3.1.2
   ATP + Ammonium + Undecaprenyl-diphospho-N-acetylmuramoyl-(N-acetylglucosamine)-L-alanyl-gamma-D-glutamyl-L-lysyl-D-alanyl-D-alanine → ADP + H+ + phosphate + Undecaprenyl-diphospho-N-acetylmuramoyl-(N-acetylglucosamine)-L-alanyl-D-isoglutaminyl-L-lysyl-D-alanyl-D-alanine  (cytosol)
   Genes: SA37_RS20175
   MetaNetX MNXR83020

37. Undecaprenyl diphosphate synthase, EC 2.5.1.31
   Farnesyl diphosphate + 8 Isopentenyl diphosphate → 8 Diphosphate + Undecaprenyl diphosphate  (cytosol)
   Genes: SA37_RS26420
   MetaNetX MNXR55990

38. URFGTT, EC 2.1.1.-
   2-Octaprenyl-6-methoxy-1,4-benzoquinone + S-Adenosyl-L-methionine → 2-Octaprenyl-3-methyl-6-methoxy-1,4-benzoquinone + S-Adenosyl-L-homocysteine + H+  (cytosol)
   Genes: 1265651.3.3781_13.peg
   MetaNetX MNXR56039